# Metabolic pathways - Arthrobacter oryzae (part 6 of 8)
KEGG pathway aod01100
Organism: Arthrobacter oryzae (Prokaryotes > Bacteria > Actinomycetota > Arthrobacter)
The steps and any description are KEGG's general ones. This genome's genes are matched to them by orthology.

[Further reactions]
- Pyruvate <=> Acetate. Pyruvate + Ubiquinone + H2O <=> Acetate + Ubiquinol + CO2 (R03145, EC 1.2.5.1). Catalysed by pyruvate dehydrogenase (quinone): Q8Z05_10960.
- 3-Sulfinylpyruvate <=> 3-Sulfino-L-alanine. 3-Sulfino-L-alanine + 2-Oxoglutarate <=> 3-Sulfinylpyruvate + L-Glutamate (R02619, EC 2.6.1.1). Catalysed by aspartate aminotransferase: Q8Z05_01865, Q8Z05_14895; aspartate aminotransferase: Q8Z05_02635.
- L-Cysteine + [Enzyme]-cysteine <=> [Enzyme]-S-sulfanylcysteine. [Enzyme]-cysteine + L-Cysteine <=> [Enzyme]-S-sulfanylcysteine + L-Alanine (R07460, EC 2.8.1.7). Catalysed by cysteine desulfurase: Q8Z05_00490, Q8Z05_20950.
- Taurine <=> Sulfoacetaldehyde. Taurine + 2-Oxoglutarate <=> Sulfoacetaldehyde + L-Glutamate (R01684, EC 2.6.1.55). Catalysed by taurine---2-oxoglutarate transaminase: Q8Z05_02440, Q8Z05_11135.
- Mercaptopyruvate <=> L-Cysteine. L-Cysteine + 2-Oxoglutarate <=> Mercaptopyruvate + Glutamate (R00896, EC 2.6.1.1). Catalysed by aspartate aminotransferase: Q8Z05_01865, Q8Z05_14895; aspartate aminotransferase: Q8Z05_02635.
- Phosphoenolpyruvate <=> Pyruvate. Nucleoside triphosphate + Pyruvate <=> NDP + Phosphoenolpyruvate (R02320, EC 2.7.1.40). Catalysed by pyruvate kinase: pyk.
- Oxaloacetate <=> L-Aspartate. L-Aspartate + H2O + Oxygen <=> Oxaloacetate + Ammonia + Hydrogen peroxide (R00357, EC 1.4.3.16). Catalysed by L-aspartate oxidase: nadB.
- 2-Oxoglutarate <=> Succinyl-CoA. 2-Oxoglutarate + CoA + NAD+ <=> Succinyl-CoA + CO2 + NADH + H+ (R08549, EC 1.2.1.105). Catalysed by dihydrolipoyl dehydrogenase: lpdA; multifunctional 2-oxoglutarate metabolism enzyme: Q8Z05_00050.
- D-Glutamate <=> D-Glutamine. D-Glutamine + H2O <=> D-Glutamate + Ammonia (R01579, EC 3.5.1.2). Catalysed by glutaminase: Q8Z05_04675; phosphoribosylformylglycinamidine synthase subunit PurQ / glutaminase: purQ.
- Succinate semialdehyde <=> 2,4-Dihydroxyhept-2-enedioate. Succinate semialdehyde + Pyruvate <=> 2,4-Dihydroxyhept-2-enedioate (R01647, EC 4.1.2.52). Catalysed by 4-hydroxy-2-oxoheptanedioate aldolase: Q8Z05_04575, Q8Z05_13045.
- 2-Methylpropanoyl-CoA <=> 2-Methylprop-2-enoyl-CoA. 2-Methylpropanoyl-CoA + Acceptor <=> 2-Methylprop-2-enoyl-CoA + Reduced acceptor (R02661, EC 1.3.8.5). Catalysed by short-chain 2-methylacyl-CoA dehydrogenase: Q8Z05_14705.
- 2-Methylprop-2-enoyl-CoA <=> (S)-3-Hydroxyisobutyryl-CoA. 2-Methylprop-2-enoyl-CoA + H2O <=> (S)-3-Hydroxyisobutyryl-CoA (R04224, EC 4.2.1.17). Catalysed by enoyl-CoA hydratase: Q8Z05_10215.
- (S)-3-Hydroxyisobutyrate <=> (S)-Methylmalonate semialdehyde. (S)-3-Hydroxyisobutyrate + NAD+ <=> (S)-Methylmalonate semialdehyde + NADH + H+ (R05066, EC 1.1.1.31). Catalysed by 3-hydroxyisobutyrate dehydrogenase: Q8Z05_04875, Q8Z05_06265, Q8Z05_09460, mmsB (Q8Z05_10210), mmsB (Q8Z05_14450), Q8Z05_16810.
- (S)-Methylmalonate semialdehyde <=> Propanoyl-CoA. (S)-Methylmalonate semialdehyde + CoA + NAD+ <=> Propanoyl-CoA + CO2 + NADH + H+ (R00935, EC 1.2.1.27). Catalysed by malonate-semialdehyde dehydrogenase (acetylating) / methylmalonate-semialdehyde dehydrogenase: Q8Z05_10200, Q8Z05_11140, Q8Z05_12095, Q8Z05_14455.
- (S)-Methylmalonate semialdehyde <=> Methylmalonate. (S)-Methylmalonate semialdehyde + NAD+ + H2O <=> Methylmalonate + NADH + H+ (R03869, EC 1.2.1.3). Catalysed by aldehyde dehydrogenase (NAD+): Q8Z05_04880, Q8Z05_17815, Q8Z05_19955.
- (S)-Methylmalonate semialdehyde <=> L-3-Aminoisobutanoate. L-3-Aminoisobutanoate + 2-Oxoglutarate <=> (S)-Methylmalonate semialdehyde + L-Glutamate (R04188, EC 2.6.1.22). Catalysed by 4-aminobutyrate aminotransferase / (S)-3-amino-2-methylpropionate transaminase / 5-aminovalerate transaminase: gabT.
- 2-Methylpropanoyl-CoA <=> [Dihydrolipoyllysine-residue (2-methylpropanoyl)transferase] S-(2-methylpropanoyl)dihydrolipoyllysine. 2-Methylpropanoyl-CoA + Enzyme N6-(dihydrolipoyl)lysine <=> CoA + [Dihydrolipoyllysine-residue (2-methylpropanoyl)transferase] S-(2-methylpropanoyl)dihydrolipoyllysine (R02662, EC 2.3.1.168). Catalysed by 2-oxoisovalerate dehydrogenase E2 component (dihydrolipoyl transacylase): Q8Z05_02895, Q8Z05_07265, Q8Z05_14685.
- 2-Phenylacetamide <=> Phenylacetic acid. 2-Phenylacetamide + H2O <=> Phenylacetic acid + Ammonia (R02540, EC 3.5.1.4). Catalysed by amidase: Q8Z05_08735, Q8Z05_12495.
- 2,5-Dihydroxybenzoate <=> Maleylpyruvate. 2,5-Dihydroxybenzoate + Oxygen <=> Maleylpyruvate (R02656, EC 1.13.11.4). Catalysed by gentisate 1,2-dioxygenase: Q8Z05_16735, Q8Z05_18210.
- Maleylpyruvate <=> 3-Fumarylpyruvate (R03868, EC 5.2.1.4). Catalysed by maleylpyruvate isomerase: Q8Z05_15295, Q8Z05_16725, Q8Z05_18200.
- 3-Fumarylpyruvate <=> Fumarate + Pyruvate. 3-Fumarylpyruvate + H2O <=> Fumarate + Pyruvate (R01085, EC 3.7.1.5). Catalysed by acylpyruvate hydrolase: Q8Z05_16730, Q8Z05_18205.
- L-Phenylalanine <=> 2-Phenylacetamide. L-Phenylalanine + Oxygen <=> 2-Phenylacetamide + CO2 (R00698, EC 1.11.1.21). Catalysed by catalase-peroxidase: katG (Q8Z05_05185).
- 4-Hydroxyphenylacetate <=> 3,4-Dihydroxyphenylacetate. 4-Hydroxyphenylacetate + Oxygen + NADH + H+ <=> 3,4-Dihydroxyphenylacetate + NAD+ + H2O (R02698, EC 1.14.14.9). Catalysed by 4-hydroxyphenylacetate 3-monooxygenase: hpaB (Q8Z05_21010).
- Mandelonitrile <=> Prunasin. Prunasin + H2O <=> Mandelonitrile + D-Glucose (R02558, EC 3.2.1.21). Catalysed by beta-glucosidase: Q8Z05_02595, Q8Z05_03670, Q8Z05_16705, Q8Z05_16800; beta-glucosidase: Q8Z05_01755, Q8Z05_04205.
- Prunasin <=> Amygdalin. Prunasin + D-Glucose <=> Amygdalin + H2O (R02985, EC 3.2.1.21). Catalysed by beta-glucosidase: Q8Z05_02595, Q8Z05_03670, Q8Z05_16705, Q8Z05_16800; beta-glucosidase: Q8Z05_01755, Q8Z05_04205.
- Isoquercitrin <=> Rutin. Rutin + H2O <=> Isoquercitrin + beta-L-Rhamnose (R13063, EC 3.2.1.40). Catalysed by alpha-L-rhamnosidase: Q8Z05_03555, Q8Z05_08515.
- Quercetin <=> Isoquercitrin. Isoquercitrin + H2O <=> Quercetin + beta-D-Glucose (R13065, EC 3.2.1.21). Catalysed by beta-glucosidase: Q8Z05_02595, Q8Z05_03670, Q8Z05_16705, Q8Z05_16800; beta-glucosidase: Q8Z05_01755, Q8Z05_04205.
- 4-Coumaryl alcohol <=> p-Hydroxyphenyl lignin (R04007, EC 1.11.1.21). Catalysed by catalase-peroxidase: katG.
- Coniferyl alcohol <=> Guaiacyl lignin (R02596, EC 1.11.1.21). Catalysed by catalase-peroxidase: katG.
- Sinapyl alcohol <=> Syringyl lignin (R03919, EC 1.11.1.21). Catalysed by catalase-peroxidase: katG.
- Itaconate <=> Itaconyl-CoA. ATP + Itaconate + CoA <=> ADP + Orthophosphate + Itaconyl-CoA (R02404, EC 6.2.1.5). Catalysed by succinyl-CoA synthetase alpha subunit: sucD; succinyl-CoA synthetase beta subunit: sucC.
- 2-Deoxy-5-keto-D-gluconic acid 6-phosphate <=> 2-Deoxy-5-keto-D-gluconic acid. 2-Deoxy-5-keto-D-gluconic acid + ATP <=> 2-Deoxy-5-keto-D-gluconic acid 6-phosphate + ADP (R05661, EC 2.7.1.92). Catalysed by 5-dehydro-2-deoxygluconokinase: iolC (Q8Z05_12080).
- D-Fructose 6-phosphate <=> D-Fructose 1,6-bisphosphate. Diphosphate + D-Fructose 6-phosphate <=> Orthophosphate + D-Fructose 1,6-bisphosphate (R00764, EC 2.7.1.90). Catalysed by ATP-dependent phosphofructokinase / diphosphate-dependent phosphofructokinase: Q8Z05_01895.
- D-Ribulose 5-phosphate <=> D-Ribulose. ATP + D-Ribulose <=> ADP + D-Ribulose 5-phosphate (R01526, EC 2.7.1.16). Catalysed by L-ribulokinase: araB (Q8Z05_09150).
- GTP <=> Guanosine 3'-diphosphate 5'-triphosphate. ATP + GTP <=> AMP + Guanosine 3'-diphosphate 5'-triphosphate (R00429, EC 2.7.6.5). Catalysed by GTP diphosphokinase / guanosine-3',5'-bis(diphosphate) 3'-diphosphatase: Q8Z05_19615; GTP pyrophosphokinase: Q8Z05_08580.
- Guanosine 3'-diphosphate 5'-triphosphate <=> Guanosine 3',5'-bis(diphosphate). Guanosine 3'-diphosphate 5'-triphosphate + H2O <=> Guanosine 3',5'-bis(diphosphate) + Orthophosphate (R03409, EC 3.6.1.11, 3.6.1.40). Catalysed by exopolyphosphatase / guanosine-5'-triphosphate,3'-diphosphate pyrophosphatase: Q8Z05_03720, Q8Z05_13595.
- Guanosine 3',5'-bis(diphosphate) <=> GDP. Guanosine 3',5'-bis(diphosphate) + H2O <=> GDP + Diphosphate (R00336, EC 3.1.7.2). Catalysed by GTP diphosphokinase / guanosine-3',5'-bis(diphosphate) 3'-diphosphatase: Q8Z05_19615.
- GDP <=> GTP. GTP + Pyruvate <=> GDP + Phosphoenolpyruvate (R00430, EC 2.7.1.40). Catalysed by pyruvate kinase: pyk.
- GTP <=> 3',5'-Cyclic GMP. GTP <=> 3',5'-Cyclic GMP + Diphosphate (R00434, EC 4.6.1.1). Catalysed by adenylate cyclase: Q8Z05_14265.
- Guanosine <=> Guanine. Guanosine + H2O <=> Guanine + D-Ribose (R01677, EC 3.2.2.1). Catalysed by purine nucleosidase: Q8Z05_16025.
- Guanine <=> GMP. GMP + Diphosphate <=> Guanine + 5-Phospho-alpha-D-ribose 1-diphosphate (R01229, EC 2.4.2.8). Catalysed by hypoxanthine phosphoribosyltransferase: hpt (Q8Z05_08840).
- Xanthosine <=> Xanthine. Xanthosine + H2O <=> Xanthine + D-Ribose (R02143, EC 3.2.2.1). Catalysed by purine nucleosidase: Q8Z05_16025.
- Xanthine <=> Xanthosine 5'-phosphate. Xanthosine 5'-phosphate + Diphosphate <=> Xanthine + 5-Phospho-alpha-D-ribose 1-diphosphate (R02142, EC 2.4.2.8). Catalysed by hypoxanthine phosphoribosyltransferase: hpt.
- Xanthosine 5'-phosphate <=> Xanthosine. Xanthosine 5'-phosphate + H2O <=> Xanthosine + Orthophosphate (R02719, EC 3.1.3.5). Catalysed by 5'-nucleotidase: Q8Z05_11365; 5'-nucleotidase: Q8Z05_10570.
- Xanthosine <=> Xanthine. Xanthosine + Orthophosphate <=> Xanthine + alpha-D-Ribose 1-phosphate (R02297, EC 2.4.2.1). Catalysed by purine-nucleoside phosphorylase: Q8Z05_14155.
- dGTP <=> dGMP. dGTP + H2O <=> dGMP + Diphosphate (R01855, EC 3.6.1.-). Catalysed by XTP/dITP diphosphohydrolase: rdgB (Q8Z05_21075).
- dGTP <=> Deoxyguanosine. dGTP + H2O <=> Deoxyguanosine + Triphosphate (R01856, EC 3.1.5.1). Catalysed by dGTPase: Q8Z05_14535.
- Deoxyguanosine <=> dGMP. dGMP + H2O <=> Deoxyguanosine + Orthophosphate (R01968, EC 3.1.3.5). Catalysed by 5'-nucleotidase: Q8Z05_11365; 5'-nucleotidase: Q8Z05_10570.
- Deoxyguanosine <=> Guanine. Deoxyguanosine + Orthophosphate <=> Guanine + 2-Deoxy-D-ribose 1-phosphate (R01969, EC 2.4.2.1). Catalysed by purine-nucleoside phosphorylase: Q8Z05_14155.
- Dihydrofolate <=> Folate. Dihydrofolate + NAD+ <=> Folate + NADH + H+ (R02235, EC 1.5.1.3). Catalysed by dihydrofolate reductase: Q8Z05_01975.
- Folate <=> Tetrahydrofolate. Tetrahydrofolate + 2 NAD+ <=> Folate + 2 NADH + 2 H+ (R00937, EC 1.5.1.3). Catalysed by dihydrofolate reductase: Q8Z05_01975.
- Tetrahydrofolate <=> 10-Formyltetrahydrofolate. 10-Formyltetrahydrofolate + H2O <=> Formate + Tetrahydrofolate (R00944, EC 3.5.1.10). Catalysed by formyltetrahydrofolate deformylase: purU (Q8Z05_05460), purU (Q8Z05_05535), purU (Q8Z05_05600), purU (Q8Z05_08365), purU (Q8Z05_13425).
- Folinic acid <=> 5,10-Methenyltetrahydrofolate. ATP + Folinic acid + H+ <=> ADP + Orthophosphate + 5,10-Methenyltetrahydrofolate (R02301, EC 6.3.3.2). Catalysed by 5-formyltetrahydrofolate cyclo-ligase: Q8Z05_01175.
- Tetrahydrofolate <=> 10-Formyltetrahydrofolate. L-Methionyl-tRNA + 10-Formyltetrahydrofolate <=> Tetrahydrofolate + N-Formylmethionyl-tRNA (R03940, EC 2.1.2.9). Catalysed by methionyl-tRNA formyltransferase: fmt (Q8Z05_16160).
- Tetrahydrofolate <=> 5,10-Methenyltetrahydrofolate. 5'-Phosphoribosylglycinamide + 5,10-Methenyltetrahydrofolate + H2O <=> 5'-Phosphoribosyl-N-formylglycinamide + Tetrahydrofolate (R04326, EC 2.1.2.2). Catalysed by phosphoribosylglycinamide formyltransferase 1: purN.
- Folate <=> Tetrahydrofolate. Tetrahydrofolate + 2 NADP+ <=> Folate + 2 NADPH + 2 H+ (R00940, EC 1.5.1.3). Catalysed by dihydrofolate reductase: Q8Z05_01975.
- Dihydrofolate <=> Folate. Dihydrofolate + NADP+ <=> Folate + NADPH + H+ (R02236, EC 1.5.1.3). Catalysed by dihydrofolate reductase: Q8Z05_01975.
- L-Methionine <=> Methanethiol. O-Acetyl-L-homoserine + Methanethiol <=> L-Methionine + Acetate (R00651, EC 2.5.1.49). Catalysed by O-acetylhomoserine (thiol)-lyase: Q8Z05_10650, Q8Z05_14425.
- Thiosulfate <=> Sulfite. Thiosulfate + Cyanide ion <=> Sulfite + Thiocyanate (R01931, EC 2.8.1.1). Catalysed by thiosulfate/3-mercaptopyruvate sulfurtransferase: Q8Z05_16105, Q8Z05_21420.
- Adenylyl sulfate <=> P1,P4-Bis(5'-adenosyl)tetraphosphate. Adenylyl sulfate + ATP <=> Sulfate + P1,P4-Bis(5'-adenosyl)tetraphosphate (R01618, EC 2.7.7.53). Catalysed by ATP adenylyltransferase: Q8Z05_19710.
- Adenosine <=> Adenine. Adenosine + H2O <=> Adenine + D-Ribose (R01245, EC 3.2.2.1). Catalysed by purine nucleosidase: Q8Z05_16025.
- Adenosine <=> Adenine. Adenosine + Orthophosphate <=> Adenine + alpha-D-Ribose 1-phosphate (R01561, EC 2.4.2.1). Catalysed by purine-nucleoside phosphorylase: Q8Z05_14155; purine-nucleoside/S-methyl-5'-thioadenosine phosphorylase / adenosine deaminase: Q8Z05_15655.
- AMP <=> Adenine. AMP + Diphosphate <=> Adenine + 5-Phospho-alpha-D-ribose 1-diphosphate (R00190, EC 2.4.2.7). Catalysed by adenine phosphoribosyltransferase: Q8Z05_15315.
- P1,P4-Bis(5'-adenosyl)tetraphosphate <=> ADP. ADP + ATP <=> Orthophosphate + P1,P4-Bis(5'-adenosyl)tetraphosphate (R00126, EC 2.7.7.53). Catalysed by ATP adenylyltransferase: Q8Z05_19710.
- ATP <=> 3',5'-Cyclic AMP. ATP <=> 3',5'-Cyclic AMP + Diphosphate (R00089, EC 4.6.1.1). Catalysed by adenylate cyclase: Q8Z05_14265.
- 3',5'-Cyclic AMP <=> AMP. 3',5'-Cyclic AMP + H2O <=> AMP (R00191, EC 3.1.4.53). Catalysed by 3',5'-cyclic-AMP phosphodiesterase: Q8Z05_10810.
- dATP <=> dADP. dATP + Pyruvate <=> dADP + Phosphoenolpyruvate (R01138, EC 2.7.1.40). Catalysed by pyruvate kinase: pyk.
- dADP <=> dAMP. ATP + dAMP <=> ADP + dADP (R01547, EC 2.7.4.3). Catalysed by adenylate kinase: Q8Z05_01645, Q8Z05_04710, Q8Z05_04785, Q8Z05_11170, Q8Z05_16720.
- dAMP <=> Deoxyadenosine. dAMP + H2O <=> Deoxyadenosine + Orthophosphate (R02088, EC 3.1.3.5). Catalysed by 5'-nucleotidase: Q8Z05_11365; 5'-nucleotidase: Q8Z05_10570.
- Deoxyadenosine <=> Deoxyinosine. Deoxyadenosine + H2O <=> Deoxyinosine + Ammonia (R02556, EC 3.5.4.4). Catalysed by adenosine deaminase: Q8Z05_13570.
- Deoxyadenosine <=> Adenine. Deoxyadenosine + Orthophosphate <=> Adenine + 2-Deoxy-D-ribose 1-phosphate (R02557, EC 2.4.2.1). Catalysed by purine-nucleoside phosphorylase: Q8Z05_14155.
- Dimethyl sulfone <=> Methanesulfonic acid. Dimethyl sulfone + 2 Reduced FMN + 2 Oxygen <=> Methanesulfonic acid + Formaldehyde + 2 FMN + 2 H2O (R10203, EC 1.14.14.35). Catalysed by dimethylsulfone monooxygenase: sfnG (Q8Z05_10655).
- Methanesulfonic acid <=> Sulfite. Methanesulfonic acid + Reduced FMN + Oxygen <=> FMN + Sulfite + H2O + Formaldehyde (R10206, EC 1.14.14.34, 1.14.14.5). Catalysed by FMN reductase: Q8Z05_07665.
- L-Methionine <=> Methanethiol. L-Methionine + H2O <=> Methanethiol + Ammonia + 2-Oxobutanoate (R00654, EC 4.4.1.11). Catalysed by methionine-gamma-lyase: Q8Z05_01095.
- 1-(5'-Phosphoribosyl)-5-amino-4-imidazolecarboxamide <=> 5-Amino-4-imidazolecarboxyamide. 1-(5'-Phosphoribosyl)-5-amino-4-imidazolecarboxamide + Diphosphate <=> 5-Amino-4-imidazolecarboxyamide + 5-Phospho-alpha-D-ribose 1-diphosphate (R04378, EC 2.4.2.7). Catalysed by adenine phosphoribosyltransferase: Q8Z05_15315.
- Inosine <=> Hypoxanthine. Inosine + H2O <=> Hypoxanthine + D-Ribose (R01770, EC 3.2.2.1). Catalysed by purine nucleosidase: Q8Z05_16025.
- Hypoxanthine <=> Adenine. Adenine + H2O <=> Hypoxanthine + Ammonia (R01244, EC 3.5.4.2). Catalysed by adenine deaminase: Q8Z05_12570.
- Hypoxanthine <=> Deoxyinosine. Deoxyinosine + Orthophosphate <=> Hypoxanthine + 2-Deoxy-D-ribose 1-phosphate (R02748, EC 2.4.2.1). Catalysed by purine-nucleoside phosphorylase: Q8Z05_14155.
- IMP <=> Hypoxanthine. IMP + Diphosphate <=> Hypoxanthine + 5-Phospho-alpha-D-ribose 1-diphosphate (R01132, EC 2.4.2.8). Catalysed by hypoxanthine phosphoribosyltransferase: hpt.
- IMP <=> GMP. IMP + Ammonia + NADP+ <=> GMP + NADPH + H+ (R01134, EC 1.7.1.7). Catalysed by GMP reductase: Q8Z05_00045.
- Dimethylallyl diphosphate <=> tRNA containing 6-isopentenyladenosine. Dimethylallyl diphosphate + tRNA adenine <=> Diphosphate + tRNA containing 6-isopentenyladenosine (R01122, EC 2.5.1.75). Catalysed by tRNA dimethylallyltransferase: miaA (Q8Z05_15080).
- 3-Methyl-2-oxobutanoic acid <=> L-Valine. L-Valine + Pyruvate <=> 3-Methyl-2-oxobutanoic acid + L-Alanine (R01215, EC 2.6.1.66). Catalysed by alanine-synthesizing transaminase: Q8Z05_01040, Q8Z05_05990.
- 3-Methyl-2-oxobutanoic acid <=> [Dihydrolipoyllysine-residue (2-methylpropanoyl)transferase] S-(2-methylpropanoyl)dihydrolipoyllysine. 3-Methyl-2-oxobutanoic acid + Enzyme N6-(lipoyl)lysine <=> [Dihydrolipoyllysine-residue (2-methylpropanoyl)transferase] S-(2-methylpropanoyl)dihydrolipoyllysine + CO2 (R01701, EC 1.2.4.4). Catalysed by 2-oxoisovalerate dehydrogenase E1 component subunit alpha: pdhA, Q8Z05_20985; 2-oxoisovalerate dehydrogenase E1 component subunit beta: Q8Z05_02900, Q8Z05_07270, Q8Z05_14680, Q8Z05_20990.
- 2-Oxobutanoate <=> 2-(alpha-Hydroxypropyl)thiamine diphosphate. 2-Oxobutanoate + Thiamin diphosphate <=> 2-(alpha-Hydroxypropyl)thiamine diphosphate + CO2 (R10996, EC 1.2.4.4). Catalysed by 2-oxoisovalerate dehydrogenase E1 component subunit alpha: pdhA, Q8Z05_20985; 2-oxoisovalerate dehydrogenase E1 component subunit beta: Q8Z05_02900, Q8Z05_07270, Q8Z05_14680, Q8Z05_20990.
- 2-(alpha-Hydroxypropyl)thiamine diphosphate <=> Enzyme N6-(S-propyldihydrolipoyl)lysine. 2-(alpha-Hydroxypropyl)thiamine diphosphate + Enzyme N6-(lipoyl)lysine <=> Enzyme N6-(S-propyldihydrolipoyl)lysine + Thiamin diphosphate (R10997, EC 1.2.4.4). Catalysed by 2-oxoisovalerate dehydrogenase E1 component subunit alpha: pdhA, Q8Z05_20985; 2-oxoisovalerate dehydrogenase E1 component subunit beta: Q8Z05_02900, Q8Z05_07270, Q8Z05_14680, Q8Z05_20990.
- (S)-3-Methyl-2-oxopentanoic acid <=> [Dihydrolipoyllysine-residue (2-methylpropanoyl)transferase] S-(2-methylbutanoyl)dihydrolipoyllysine. (S)-3-Methyl-2-oxopentanoic acid + Enzyme N6-(lipoyl)lysine <=> [Dihydrolipoyllysine-residue (2-methylpropanoyl)transferase] S-(2-methylbutanoyl)dihydrolipoyllysine + CO2 (R04225, EC 1.2.4.4). Catalysed by 2-oxoisovalerate dehydrogenase E1 component subunit alpha: pdhA, Q8Z05_20985; 2-oxoisovalerate dehydrogenase E1 component subunit beta: Q8Z05_02900, Q8Z05_07270, Q8Z05_14680, Q8Z05_20990.
- (S)-2-Methylbutanoyl-CoA <=> [Dihydrolipoyllysine-residue (2-methylpropanoyl)transferase] S-(2-methylbutanoyl)dihydrolipoyllysine. (S)-2-Methylbutanoyl-CoA + Enzyme N6-(dihydrolipoyl)lysine <=> CoA + [Dihydrolipoyllysine-residue (2-methylpropanoyl)transferase] S-(2-methylbutanoyl)dihydrolipoyllysine (R03174, EC 2.3.1.168). Catalysed by 2-oxoisovalerate dehydrogenase E2 component (dihydrolipoyl transacylase): Q8Z05_02895, Q8Z05_07265, Q8Z05_14685.
- alpha-D-Glucose <=> D-Fructose (R00878, EC 5.3.1.5). Catalysed by xylose isomerase: Q8Z05_04995, xylA (Q8Z05_20305).
- D-Fructose <=> D-Fructose 6-phosphate. ATP + D-Fructose <=> ADP + D-Fructose 6-phosphate (R00760, EC 2.7.1.4). Catalysed by fructokinase: Q8Z05_04810, Q8Z05_08280, Q8Z05_08600.
- D-Fructose 1-phosphate <=> Glycerone phosphate. D-Fructose 1-phosphate <=> Glycerone phosphate + D-Glyceraldehyde (R02568, EC 4.1.2.13). Catalysed by fructose-bisphosphate aldolase, class II: fbaA.
- D-Fructose 1-phosphate <=> D-Fructose 1,6-bisphosphate. ATP + D-Fructose 1-phosphate <=> ADP + D-Fructose 1,6-bisphosphate (R13203, EC 2.7.1.56). Catalysed by 1-phosphofructokinase: Q8Z05_09590.
- D-Fructose <=> D-Fructose 1-phosphate. Protein N(pi)-phospho-L-histidine + D-Fructose <=> Protein histidine + D-Fructose 1-phosphate (R03232, EC 2.7.1.202). Catalysed by fructose PTS system EIIA component: Q8Z05_01210; fructose PTS system EIIBC or EIIC component: Q8Z05_09585.
- alpha-D-Glucose <=> beta-D-Glucose (R01602, EC 5.1.3.3). Catalysed by aldose 1-epimerase: Q8Z05_13665, Q8Z05_20315.
- beta-D-Glucose <=> beta-D-Glucose 6-phosphate. ATP + beta-D-Glucose <=> ADP + beta-D-Glucose 6-phosphate (R01600, EC 2.7.1.2). Catalysed by glucokinase: Q8Z05_15525.
- beta-D-Glucose <=> beta-D-Glucose 6-phosphate. Polyphosphate + beta-D-Glucose <=> Polyphosphate + beta-D-Glucose 6-phosphate (R02187, EC 2.7.1.63). Catalysed by polyphosphate glucokinase: Q8Z05_15720, Q8Z05_16535.
- alpha-D-Glucose <=> Dextrin. Dextrin + H2O <=> D-Glucose + Dextrin (R01791, EC 3.2.1.10, 3.2.1.3). Catalysed by glucoamylase: Q8Z05_07520; oligo-1,6-glucosidase: Q8Z05_12600.
- alpha-D-Glucose 6-phosphate <=> alpha-D-Glucose. Protein N(pi)-phospho-L-histidine + D-Glucose <=> Protein histidine + alpha-D-Glucose 6-phosphate (R02738, EC 2.7.1.199). Catalysed by sugar PTS system EIIA component: Q8Z05_04530.
- CTP <=> CMP. CTP + H2O <=> CMP + Diphosphate (R00515, EC 3.6.1.-). Catalysed by nucleoside triphosphate pyrophosphatase: Q8Z05_14205.
- CMP <=> Cytidine. CMP + H2O <=> Cytidine + Orthophosphate (R00511, EC 3.1.3.5). Catalysed by 5'-nucleotidase: Q8Z05_11365; 5'-nucleotidase: Q8Z05_10570.
- Cytidine <=> Uridine. Cytidine + H2O <=> Uridine + Ammonia (R01878, EC 3.5.4.5). Catalysed by cytidine deaminase: Q8Z05_13550.
- Uracil <=> Cytosine. Cytosine + H2O <=> Uracil + Ammonia (R00974, EC 3.5.4.1). Catalysed by cytosine/creatinine deaminase: Q8Z05_12440.
- CDP <=> CMP. ATP + CMP <=> ADP + CDP (R00512, EC 2.7.4.25). Catalysed by CMP/dCMP kinase: cmk (Q8Z05_15460).
- dCTP <=> dUTP. dCTP + H2O <=> dUTP + Ammonia (R02325, EC 3.5.4.13). Catalysed by dCTP deaminase: dcd (Q8Z05_06450).
- dUDP <=> dUMP. ATP + dUMP <=> ADP + dUDP (R02098, EC 2.7.4.9). Catalysed by dTMP kinase: Q8Z05_08295, tmk.
- Cadaverine <=> 5-Aminopentanal. Cadaverine + H2O + Oxygen <=> 5-Aminopentanal + Ammonia + Hydrogen peroxide (R06740, EC 1.4.3.21). Catalysed by primary-amine oxidase: Q8Z05_04475.
- L-Serine <=> Dehydroalanine. L-Serine <=> Dehydroalanine + H2O (R00590, EC 4.3.1.17). Catalysed by L-serine dehydratase: Q8Z05_05465, Q8Z05_08345, Q8Z05_11810.
- L-Serine <=> L-Cysteine. L-Serine + Hydrogen sulfide <=> L-Cysteine + H2O (R00891, EC 4.2.1.22). Catalysed by cystathionine beta-synthase: Q8Z05_02200, Q8Z05_06340.
- L-Serine <=> 5,10-Methylenetetrahydromethanopterin. L-Serine + 5,6,7,8-Tetrahydromethanopterin <=> 5,10-Methylenetetrahydromethanopterin + Glycine + H2O (R09099, EC 2.1.2.1). Catalysed by glycine hydroxymethyltransferase: glyA.
- D-Glycerate <=> 2-Hydroxy-3-oxopropanoate. D-Glycerate + NAD+ <=> 2-Hydroxy-3-oxopropanoate + NADH + H+ (R01745, EC 1.1.1.60). Catalysed by 2-hydroxy-3-oxopropionate reductase: Q8Z05_04935, Q8Z05_05410.
- D-Glycerate <=> 2-Hydroxy-3-oxopropanoate. D-Glycerate + NADP+ <=> 2-Hydroxy-3-oxopropanoate + NADPH + H+ (R01747, EC 1.1.1.60). Catalysed by 2-hydroxy-3-oxopropionate reductase: Q8Z05_04935, Q8Z05_05410.
- Chitin <=> N-Acetyl-D-glucosamine. Chitin + H2O <=> N-Acetyl-D-glucosamine + Chitin (R01206, EC 3.2.1.14). Catalysed by chitinase: Q8Z05_14005.
- Chitin <=> Chitobiose. Chitin + H2O <=> Chitobiose + Chitin (R02334, EC 3.2.1.14). Catalysed by chitinase: Q8Z05_14005.
- Chitobiose <=> N-Acetyl-D-glucosamine. Chitobiose + H2O <=> 2 N-Acetyl-D-glucosamine (R00022, EC 3.2.1.52). Catalysed by beta-N-acetylhexosaminidase: Q8Z05_01310, Q8Z05_10515.
- Uroporphyrinogen I <=> Coproporphyrinogen I. Uroporphyrinogen I <=> Coproporphyrinogen I + 4 CO2 (R04972, EC 4.1.1.37). Catalysed by uroporphyrinogen decarboxylase: hemE.
- Protoporphyrin <=> Magnesium protoporphyrin. ATP + Protoporphyrin + Magnesium cation + H2O <=> ADP + Orthophosphate + Magnesium protoporphyrin + 2 H+ (R03877, EC 6.6.1.1). Catalysed by magnesium chelatase subunit I: Q8Z05_17875.
- Heme <=> Heme O. Heme + H2O + trans,trans-Farnesyl diphosphate <=> Heme O + Diphosphate (R07411, EC 2.5.1.141). Catalysed by heme o synthase: Q8Z05_18450.
- Heme O <=> Heme A. Heme O + H2O + 2 Acceptor <=> Heme A + 2 Reduced acceptor (R07412, EC 1.17.99.9). Catalysed by heme a synthase: Q8Z05_18455.
- Hydroxyproline <=> L-1-Pyrroline-3-hydroxy-5-carboxylate. Hydroxyproline + NAD+ <=> L-1-Pyrroline-3-hydroxy-5-carboxylate + NADH + H+ (R03291, EC 1.5.1.2). Catalysed by pyrroline-5-carboxylate reductase: proC.
- Hydroxyproline <=> L-1-Pyrroline-3-hydroxy-5-carboxylate. Hydroxyproline + NADP+ <=> L-1-Pyrroline-3-hydroxy-5-carboxylate + NADPH + H+ (R03293, EC 1.5.1.2). Catalysed by pyrroline-5-carboxylate reductase: proC.
- alpha-D-Ribose 1-phosphate <=> D-Ribose 5-phosphate (R01057, EC 5.4.2.2). Catalysed by phosphoglucomutase: pgm.
- UMP <=> UTP. UTP + H2O <=> UMP + Diphosphate (R00662, EC 3.6.1.-). Catalysed by nucleoside triphosphate pyrophosphatase: Q8Z05_14205.
- UMP <=> Uridine. UMP + H2O <=> Uridine + Orthophosphate (R00963, EC 3.1.3.5). Catalysed by 5'-nucleotidase: Q8Z05_11365; 5'-nucleotidase: Q8Z05_10570.
- UMP <=> Uracil. UMP + Diphosphate <=> Uracil + 5-Phospho-alpha-D-ribose 1-diphosphate (R00966, EC 2.4.2.9). Catalysed by uracil phosphoribosyltransferase: upp (Q8Z05_11210); pyrimidine operon attenuation protein / uracil phosphoribosyltransferase: pyrR (Q8Z05_19435).
- Thiamin diphosphate <=> Thiamin monophosphate. Thiamin diphosphate + H2O <=> Thiamin monophosphate + Orthophosphate (R00615, EC 3.6.1.-). Catalysed by ribosome biogenesis GTPase / thiamine phosphate phosphatase: Q8Z05_00095, rsgA.
- Thiamin diphosphate <=> Thiamin triphosphate. Thiamin diphosphate + ADP <=> Thiamin triphosphate + AMP (R11319, EC 2.7.4.3). Catalysed by adenylate kinase: Q8Z05_01645, Q8Z05_04710, Q8Z05_04785, Q8Z05_11170, Q8Z05_16720.
- Inositol 1-phosphate <=> myo-Inositol. Inositol 1-phosphate + H2O <=> myo-Inositol + Orthophosphate (R01185, EC 3.1.3.25). Catalysed by myo-inositol-1(or 4)-monophosphatase: Q8Z05_12035, Q8Z05_14335.
- myo-Inositol <=> 2,4,6/3,5-Pentahydroxycyclohexanone. myo-Inositol + NAD+ <=> 2,4,6/3,5-Pentahydroxycyclohexanone + NADH + H+ (R01183, EC 1.1.1.18). Catalysed by myo-inositol 2-dehydrogenase / D-chiro-inositol 1-dehydrogenase: Q8Z05_12105, Q8Z05_12145, Q8Z05_12155, Q8Z05_17575.
- 2,4,6/3,5-Pentahydroxycyclohexanone <=> 3D-3,5/4-Trihydroxycyclohexane-1,2-dione. 2,4,6/3,5-Pentahydroxycyclohexanone <=> 3D-3,5/4-Trihydroxycyclohexane-1,2-dione + H2O (R02782, EC 4.2.1.44). Catalysed by inosose dehydratase: Q8Z05_12100.
- 3D-3,5/4-Trihydroxycyclohexane-1,2-dione <=> 5-Deoxy-D-glucuronate. 3D-3,5/4-Trihydroxycyclohexane-1,2-dione + H2O <=> 5-Deoxy-D-glucuronate (R08603, EC 3.7.1.22). Catalysed by 3D-(3,5/4)-trihydroxycyclohexane-1,2-dione acylhydrolase (decyclizing): iolD (Q8Z05_12090).
- 5-Deoxy-D-glucuronate <=> 2-Deoxy-5-keto-D-gluconic acid (R08503, EC 5.3.1.30). Catalysed by 5-deoxy-glucuronate isomerase: iolB (Q8Z05_12160).
- Menaquinone <=> Menaquinol. Menaquinone + H+ + NADH <=> Menaquinol + NAD+ (R02964, EC 1.6.5.2). Catalysed by NAD(P)H dehydrogenase (quinone): Q8Z05_06850, Q8Z05_18090.
- 4-Hydroxybenzoate <=> 3,4-Dihydroxybenzoate. 4-Hydroxybenzoate + Oxygen + NADPH + H+ <=> 3,4-Dihydroxybenzoate + NADP+ + H2O (R01298, EC 1.14.13.2). Catalysed by p-hydroxybenzoate 3-monooxygenase: Q8Z05_07360.
- 2-Polyprenyl-6-methoxy-1,4-benzoquinone <=> 2-Polyprenyl-3-methyl-6-methoxy-1,4-benzoquinone. 2-Polyprenyl-6-methoxy-1,4-benzoquinone + S-Adenosyl-L-methionine <=> 2-Polyprenyl-3-methyl-6-methoxy-1,4-benzoquinone + S-Adenosyl-L-homocysteine (R08774). Catalysed by demethylmenaquinone methyltransferase / 2-methoxy-6-polyprenyl-1,4-benzoquinol methylase: Q8Z05_02515.
- Links Ubiquinol and Ubiquinone. 2 Ubiquinol + Oxygen + 4 H+ <=> 2 Ubiquinone + 2 H2O + 4 H+ (R11325, EC 7.1.1.7). Catalysed by cytochrome bd ubiquinol oxidase subunit I: Q8Z05_15890; cytochrome bd ubiquinol oxidase subunit II: cydB (Q8Z05_15895).
- meso-2,6-Diaminoheptanedioate <=> UDP-N-acetylmuramoyl-L-alanyl-gamma-D-glutamyl-meso-2,6-diaminopimelate. ATP + UDP-N-acetylmuramoyl-L-alanyl-D-glutamate + meso-2,6-Diaminoheptanedioate <=> ADP + Orthophosphate + UDP-N-acetylmuramoyl-L-alanyl-gamma-D-glutamyl-meso-2,6-diaminopimelate (R02788, EC 6.3.2.13). Catalysed by UDP-N-acetylmuramoyl-L-alanyl-D-glutamate--2,6-diaminopimelate ligase: Q8Z05_15610.
- UDP-N-acetylmuramoyl-L-alanyl-gamma-D-glutamyl-meso-2,6-diaminopimelate <=> UDP-N-acetylmuramoyl-L-alanyl-D-glutamyl-6-carboxy-L-lysyl-D-alanyl-D-alanine. ATP + UDP-N-acetylmuramoyl-L-alanyl-gamma-D-glutamyl-meso-2,6-diaminopimelate + D-Alanyl-D-alanine <=> ADP + Orthophosphate + UDP-N-acetylmuramoyl-L-alanyl-D-glutamyl-6-carboxy-L-lysyl-D-alanyl-D-alanine (R04617, EC 6.3.2.10). Catalysed by UDP-N-acetylmuramoyl-tripeptide--D-alanyl-D-alanine ligase: murF (Q8Z05_15615).
- UDP-N-acetylmuramoyl-L-alanyl-D-glutamyl-6-carboxy-L-lysyl-D-alanyl-D-alanine <=> Undecaprenyl-diphospho-N-acetylmuramoyl-L-alanyl-D-glutamyl-meso-2,6-diaminopimeloyl-D-alanyl-D-alanine. UDP-N-acetylmuramoyl-L-alanyl-D-glutamyl-6-carboxy-L-lysyl-D-alanyl-D-alanine + di-trans,poly-cis-Undecaprenyl phosphate <=> UMP + Undecaprenyl-diphospho-N-acetylmuramoyl-L-alanyl-D-glutamyl-meso-2,6-diaminopimeloyl-D-alanyl-D-alanine (R05630, EC 2.7.8.13). Catalysed by phospho-N-acetylmuramoyl-pentapeptide-transferase: mraY (Q8Z05_15620).
